One subsystem of EMBL GEMs Vibrio parahaemolyticus RIMD 2210633, a genome-scale metabolic model of Vibrio parahaemolyticus RIMD 2210633: 13 reactions and 15 genes.
The model file names no subsystems; reactions are grouped by the subsystem or pathway that their identifiers have in BiGG, VMH, KEGG or MetaCyc, so a group may be only a fragment of its pathway.

1. Beta-D-Glucose-6-phosphate NADP+ 1-oxoreductase, EC 1.1.1.49
   NADP+ + Beta D glucose 6 phosphate → 6-phospho-D-glucono-1,5-lactone + H+ + NADPH  (cytosol)
   Genes: NP_798089.1

2. Glucose 6-phosphate dehydrogenase, EC 1.1.1.49
   D-Glucose 6-phosphate + NADP+ ⇌ 6-phospho-D-glucono-1,5-lactone + H+ + NADPH  (cytosol)
   Genes: NP_798089.1

3. 6-phosphogluconolactonase, EC 3.1.1.31
   6-phospho-D-glucono-1,5-lactone + H2O → 6-Phospho-D-gluconate + H+  (cytosol)
   Genes: NP_798088.1 or NP_800002.1

4. 6-phosphogluconate dehydratase, EC 4.2.1.12
   6-Phospho-D-gluconate → 2-Dehydro-3-deoxy-D-gluconate 6-phosphate + H2O  (cytosol)
   Genes: NP_796441.1

5. 2-dehydro-3-deoxy-phosphogluconate aldolase, EC 4.1.2.55
   2-Dehydro-3-deoxy-D-gluconate 6-phosphate → Glyceraldehyde 3-phosphate + Pyruvate  (cytosol)
   Genes: NP_796444.1 or NP_799593.1 or NP_801218.1

6. Transaldolase, EC 2.2.1.2
   Glyceraldehyde 3-phosphate + Sedoheptulose 7-phosphate ⇌ D-Erythrose 4-phosphate + D-Fructose 6-phosphate  (cytosol)
   Genes: NP_800690.1

7. Sedoheptulose 1,7-bisphosphate D-glyceraldehyde-3-phosphate-lyase, EC 4.1.2.13
   Sedoheptulose 1,7-bisphosphate ⇌ Dihydroxyacetone phosphate + D-Erythrose 4-phosphate  (cytosol)
   Genes: NP_798978.1

8. Transketolase, EC 2.2.1.1
   D-Erythrose 4-phosphate + D-Xylulose 5-phosphate ⇌ D-Fructose 6-phosphate + Glyceraldehyde 3-phosphate  (cytosol)
   Genes: NP_798983.1 or NP_800691.1

9. Transketolase, EC 2.2.1.1
   Alpha-D-Ribose 5-phosphate + D-Xylulose 5-phosphate ⇌ Glyceraldehyde 3-phosphate + Sedoheptulose 7-phosphate  (cytosol)
   Genes: NP_798983.1 or NP_800691.1

10. Phosphofructokinase (s7p), EC 2.7.1.11
   ATP + Sedoheptulose 7-phosphate → ADP + H+ + Sedoheptulose 1,7-bisphosphate  (cytosol)
   Genes: NP_799234.1

11. Phosphogluconate dehydrogenase, EC 1.1.1.44
   6-Phospho-D-gluconate + NADP+ → CO2 + NADPH + D-Ribulose 5-phosphate  (cytosol)
   Genes: NP_798087.1

12. Ribulose 5-phosphate 3-epimerase, EC 5.1.3.1
   D-Ribulose 5-phosphate ⇌ D-Xylulose 5-phosphate  (cytosol)
   Genes: NP_799120.1

13. Ribose-5-phosphate isomerase, EC 5.3.1.6
   Alpha-D-Ribose 5-phosphate ⇌ D-Ribulose 5-phosphate  (cytosol)
   Genes: NP_798971.1

Genes: NP_796444.1, NP_799593.1, NP_801218.1, NP_796441.1, NP_798978.1, NP_798089.1, NP_798087.1, NP_799234.1, NP_798088.1, NP_800002.1, NP_799120.1, NP_798971.1, NP_800690.1, NP_798983.1, NP_800691.1

Subsystem: Pentose phosphate pathway